# beta-Lactam resistance - Zymomonas mobilis subsp. mobilis NCIMB 11163
KEGG pathway zmn01501
Organism: Zymomonas mobilis subsp. mobilis NCIMB 11163 (Prokaryotes > Bacteria > Alphaproteobacteria > Zymomonas)
Genes are placed on KEGG's reference pathway by orthology. The organism may not use every step.
Class: Human Diseases > Drug resistance: antimicrobial

Interactions and regulation (reference wiring, genes placed by orthology)
Za10_1095 [ampC] inhibits beta-Lactam antibiotics.
beta-Lactam antibiotics inhibits Za10_0755 [mrcA]/Za10_1013 [mrcA], Za10_0880 [mrdA], Za10_0463 [ftsI] and the complex of Za10_0938 [acrB] + Za10_0503 [acrA].
beta-Lactam antibiotics indirectly activates Za10_0676 [ampG].
Za10_0676 [ampG] indirectly activates Za10_0157 [nagZ].
Za10_1202 [penP] inhibits beta-Lactam antibiotics.

Genes
Za10_0157: Beta-N-acetylhexosaminidase [K01207; EC 3.2.1.52]
Za10_1095: beta-lactamase [K01467; EC 3.5.2.6]
Za10_0503: efflux transporter, RND family, MFP subunit [K03585]
Za10_0463: Peptidoglycan glycosyltransferase [K03587; EC 3.4.16.4]
Za10_0755: penicillin-binding protein, 1A family [K05366; EC 2.4.99.28, 3.4.16.4]
Za10_1013: penicillin-binding protein, 1A family [K05366; EC 2.4.99.28, 3.4.16.4]
Za10_0880: penicillin-binding protein 2 [K05515; EC 3.4.16.4]
Za10_0676: MFS transporter, PAT family, beta-lactamase induction signal transducer AmpG [K08218]
Za10_1202: Beta-lactamase [K17836; EC 3.5.2.6]
Za10_0938: transporter, hydrophobe/amphiphile efflux-1 (HAE1) family [K18138]
